# D-Amino acid metabolism - Lysinibacillus sp. YS11
KEGG pathway lys00470
Organism: Lysinibacillus sp. YS11 (Prokaryotes > Bacteria > Bacilli > Lysinibacillus)
Derived from the reference map by orthology, which does not show that the pathway is active here.
Class: Metabolism > Metabolism of other amino acids

## Reactions
  D-Ornithine <=> 5-Amino-2-oxopentanoic acid. D-Ornithine + 2-Oxo acid <=> 5-Amino-2-oxopentanoic acid + D-Amino acid (R02459, EC 2.6.1.21). Catalysed by D-alanine transaminase: dat (LBYS11_17305).
  D-Arginine <=> 5-Guanidino-2-oxopentanoate. D-Arginine + 2-Oxo acid <=> 5-Guanidino-2-oxopentanoate + D-Amino acid (R02924, EC 2.6.1.21). Catalysed by D-alanine transaminase: dat.
  L-Arginine <=> D-Arginine (R00567, EC 5.1.1.10). Catalysed by amino-acid racemase: LBYS11_08225.
  L-Alanine <=> D-Alanine (R00401, EC 5.1.1.1). Catalysed by alanine racemase: alr (LBYS11_20635).
  D-Alanine <=> Pyruvate. D-Alanine + 2-Oxoglutarate <=> Pyruvate + D-Glutamate (R01148, EC 2.6.1.21). Catalysed by D-alanine transaminase: dat.
  D-Alanine <=> Pyruvate. D-Amino acid + Pyruvate <=> 2-Oxo acid + D-Alanine (R01344, EC 2.6.1.21). Catalysed by D-alanine transaminase: dat.
  D-Alanine => O-D-Alanyl-poly(ribitol phosphate). ATP + D-Alanine + Poly(ribitol phosphate) <=> AMP + Diphosphate + O-D-Alanyl-poly(ribitol phosphate) (R02718, EC 6.1.1.13). Catalysed by D-alanine--poly(phosphoribitol) ligase subunit 1: dltA (LBYS11_18755); D-alanine--poly(phosphoribitol) ligase subunit 2: LBYS11_18765.
  L-Aspartate <=> D-Aspartate (R00491, EC 5.1.1.13). Catalysed by aspartate racemase: LBYS11_19790.
  L-Glutamine <=> D-Glutamine (R00579, EC 5.1.1.10). Catalysed by amino-acid racemase: LBYS11_08225.
  D-Glutamine => D-Glutamate. D-Glutamine + H2O <=> D-Glutamate + Ammonia (R01579, EC 3.5.1.2). Catalysed by glutaminase: glsA (LBYS11_14390); phosphoribosylformylglycinamidine synthase subunit PurQ / glutaminase: LBYS11_20085.
  D-Glutamate => UDP-N-acetylmuramoyl-L-alanyl-D-glutamate. ATP + UDP-N-acetylmuramoyl-L-alanine + D-Glutamate <=> ADP + Orthophosphate + UDP-N-acetylmuramoyl-L-alanyl-D-glutamate (R02783, EC 6.3.2.9). Catalysed by UDP-N-acetylmuramoylalanine--D-glutamate ligase: LBYS11_04440.
  N-Acetyl-D-glutamate <=> N-Acetyl-L-glutamate (R13097, EC 5.1.1.25). Catalysed by L-Ala-D/L-Glu epimerase / N-acetyl-D-glutamate racemase: LBYS11_01925.
  L-Glutamate <=> D-Glutamate (R00260, EC 5.1.1.3). Catalysed by glutamate racemase: LBYS11_16575.
  L-Serine <=> D-Serine (R00589, EC 5.1.1.10). Catalysed by amino-acid racemase: LBYS11_08225.
  D-Serine <=> Pyruvate. D-Serine <=> Pyruvate + Ammonia (R00221, EC 4.3.1.18). Catalysed by D-serine dehydratase: LBYS11_07655.
  L-Ornithine <=> D-Ornithine (R00672, EC 5.1.1.10). Catalysed by amino-acid racemase: LBYS11_08225.
  D-Phenylalanine <=> Phenylpyruvate. D-Phenylalanine + 2-Oxoglutarate <=> Phenylpyruvate + D-Glutamate (R01582, EC 2.6.1.21). Catalysed by D-alanine transaminase: dat.
  L-Cysteine <=> D-Cysteine (R00903, EC 5.1.1.10). Catalysed by amino-acid racemase: LBYS11_08225.
  LL-2,6-Diaminoheptanedioate <=> meso-2,6-Diaminoheptanedioate (R02735, EC 5.1.1.7). Catalysed by diaminopimelate epimerase: LBYS11_20335.
  meso-2,6-Diaminoheptanedioate => L-Lysine. meso-2,6-Diaminoheptanedioate <=> L-Lysine + CO2 (R00451, EC 4.1.1.20). Catalysed by diaminopimelate decarboxylase: lysA (LBYS11_05955), lysA (LBYS11_00215).
  L-Lysine <=> D-Lysine (R00460, EC 5.1.1.10). Catalysed by amino-acid racemase: LBYS11_08225.
  D-Lysine => 6-Amino-2-oxohexanoate. D-Lysine + 2-Oxo acid <=> 6-Amino-2-oxohexanoate + D-Amino acid (R02851, EC 2.6.1.21). Catalysed by D-alanine transaminase: dat.
